AGORA2 Escherichia coli 5412: Pyrimidine synthesis
Organism: Escherichia coli 5412
23 reactions and 22 genes.

reaction | equation | compartment | EC | gene rule | PMID
CBPS: Carbamoyl-Phosphate Synthase (Glutamine-Hydrolysing) | 2 ATP + L-glutamine + H2O + Bicarbonate => 2 ADP + Carbamoyl phosphate + L-glutamate + 2 H+ + phosphate | cytosol | 6.3.5.5 | 1005561.3.94_4.peg or 1005561.3.95_1.peg | -
ASPCT: aspartate carbamoyltransferase | L-aspartate + Carbamoyl phosphate => N-Carbamoyl-L-aspartate + H+ + phosphate | cytosol | 2.1.3.2 | 1005561.3.5157_5.peg | -
DHORTS: Dihydroorotase | (S)-dihydroorotate + H2O <=> N-Carbamoyl-L-aspartate + H+ | cytosol | 3.5.2.3 | 1005561.3.1360_6.peg | -
CTPS2: CTP Synthase (Glutamine) | ATP + L-glutamine + H2O + UTP => ADP + CTP + L-glutamate + 2 H+ + phosphate | cytosol | 6.3.4.2 | 1005561.3.3506_19.peg | -
DHORD2: dihydoorotic acid dehydrogenase (quinone8) | (S)-dihydroorotate + Ubiquinone-8 => Orotate + Ubiquinol-8 | cytosol | 1.3.5.2 | 1005561.3.1164_12.peg | -
OROTPT: Orotidine-5-phosphate pyrophosphate phosphoribosyltransferase | Orotate + 5-Phospho-alpha-D-ribose 1-diphosphate => Orotidine 5-phosphate + Diphosphate | cytosol | 2.4.2.10 | 1005561.3.4445_13.peg | -
OMPDC: Orotidine-5-Phosphate Decarboxylase | H+ + Orotidine 5-phosphate => CO2 + UMP | cytosol | 4.1.1.23 | 1005561.3.1807_14.peg | -
DHORD5: dihydroorotic acid (menaquinone-8) | (S)-dihydroorotate + Menaquinone 8 => Menaquinol 8 + Orotate | cytosol | 1.3.5.2 | 1005561.3.1164_12.peg | -
URIK1: Uridine Kinase (ATP:Uridine) | ATP + Uridine => ADP + H+ + UMP | cytosol | 2.7.1.213, 2.7.1.48 | EC5412_RS11855 or WP_001295424.1 or (WP_000808390.1 or EC5412_RS08415) | -
URIK10: cytidine kinase (dCTP:Cytidine) | Cytidine + dCTP => CMP + dCDP + H+ | cytosol | 2.7.1.48 | EC5412_RS11855 or (WP_000808390.1 or EC5412_RS08415) | -
URIK11: cytidine kinase (dUTP:Cytidine) | Cytidine + dUTP => CMP + dUDP + H+ | cytosol | 2.7.1.48 | EC5412_RS11855 or (WP_000808390.1 or EC5412_RS08415) | -
URIK12: cytidine kinase (dATP:Cytidine) | Cytidine + dATP => CMP + dADP + H+ | cytosol | 2.7.1.48 | EC5412_RS11855 or (EC5412_RS08415 or WP_000808390.1) | -
URIK13: cytidine kinase (dGTP:Cytidine) | Cytidine + dGTP => CMP + dGDP + H+ | cytosol | 2.7.1.48 | EC5412_RS11855 or (WP_000808390.1 or EC5412_RS08415) | -
URIK14: cytidine kinase (dTTP:Cytidine) | Cytidine + dTTP => CMP + dTDP + H+ | cytosol | 2.7.1.48 | EC5412_RS11855 or (WP_000808390.1 or EC5412_RS08415) | -
URIK2: uridine kinase (GTP:Uridine) | GTP + Uridine => GDP + H+ + UMP | cytosol | 2.7.1.48 | EC5412_RS11855 or WP_001295424.1 or (WP_000808390.1 or EC5412_RS08415) | -
URIK3: uridine kinase (ITP:Uridine) | ITP(3-) + Uridine => H+ + IDP(3-) + UMP | cytosol | 2.7.1.48 | EC5412_RS11855 or WP_001295424.1 or (WP_000808390.1 or EC5412_RS08415) | -
URIK4: uridine kinase (UTP:Uridine) | Uridine + UTP => H+ + UDP + UMP | cytosol | 2.7.1.48 | EC5412_RS11855 or (WP_000808390.1 or EC5412_RS08415) | -
URIK5: uridine kinase (dCTP:Uridine) | dCTP + Uridine => dCDP + H+ + UMP | cytosol | 2.7.1.48 | EC5412_RS11855 or (WP_000808390.1 or EC5412_RS08415) | -
URIK6: uridine kinase (dUTP:Uridine) | dUTP + Uridine => dUDP + H+ + UMP | cytosol | 2.7.1.48 | EC5412_RS11855 or (WP_000808390.1 or EC5412_RS08415) | -
URIK7: uridine kinase (dATP:Uridine) | dATP + Uridine => dADP + H+ + UMP | cytosol | 2.7.1.48 | EC5412_RS11855 or (EC5412_RS08415 or WP_000808390.1) | -
URIK8: uridine kinase (dGTP:Uridine) | dGTP + Uridine => dGDP + H+ + UMP | cytosol | 2.7.1.48 | EC5412_RS11855 or (WP_000808390.1 or EC5412_RS08415) | -
URIK9: uridine kinase (dTTP:Uridine) | dTTP + Uridine => dTDP + H+ + UMP | cytosol | 2.7.1.48 | EC5412_RS11855 or (WP_000808390.1 or EC5412_RS08415) | -
YUMPS: yUMP synthetase | alpha-D-Ribose 5-phosphate + uracil <=> H2O + Pseudouridine 5-phosphate | cytosol | 4.2.1.70 | (EC5412_RS06600 and EC5412_RS10655) or (EC5412_RS17715 and EC5412_RS16455 and EC5412_RS24475 and EC5412_RS11280 and (EC5412_RS18430 or WP_000846342.1) and (EC5412_RS09395 or WP_000079092.1)) | -